# Citrate cycle (TCA cycle) - Blattabacterium sp. (Mastotermes darwiniensis)
KEGG pathway bmm00020
Organism: Blattabacterium sp. (Mastotermes darwiniensis) (Prokaryotes > Bacteria > Bacteroidota > Blattabacterium)
The steps and any description are KEGG's general ones. This genome's genes are matched to them by orthology.
Class: Metabolism > Carbohydrate metabolism

[Citrate cycle (TCA cycle, Krebs cycle) (module M00009, complete in this genome)]
1. Acetyl-CoA + Oxaloacetate <=> Citrate. Citrate + CoA <=> Acetyl-CoA + H2O + Oxaloacetate (R00351, EC 2.3.3.1). Catalysed by citrate synthase: gltA (MADAR_261).
2. Citrate <=> Isocitrate. Citrate <=> cis-Aconitate + H2O (R01325, EC 4.2.1.3). Catalysed by aconitate hydratase A / 2-methylisocitrate dehydratase: acnA (MADAR_586). Then: Isocitrate <=> cis-Aconitate + H2O (R01900, EC 4.2.1.3). Catalysed by aconitate hydratase A / 2-methylisocitrate dehydratase: acnA. Alternatively: Citrate <=> Isocitrate (R01324, EC 4.2.1.3). Catalysed by aconitate hydratase A / 2-methylisocitrate dehydratase: acnA.
3. Isocitrate => 2-Oxoglutarate. Isocitrate + NADP+ <=> Oxalosuccinate + NADPH + H+ (R01899, EC 1.1.1.42). Catalysed by isocitrate dehydrogenase: icd (MADAR_343). Then: Oxalosuccinate <=> 2-Oxoglutarate + CO2 (R00268, EC 1.1.1.42). Catalysed by isocitrate dehydrogenase: icd. Alternatively: Isocitrate + NADP+ <=> 2-Oxoglutarate + CO2 + NADPH + H+ (R00267, EC 1.1.1.42). Catalysed by isocitrate dehydrogenase: icd.
4. 2-Oxoglutarate + Enzyme N6-(lipoyl)lysine => [Dihydrolipoyllysine-residue succinyltransferase] S-succinyldihydrolipoyllysine. 2-Oxoglutarate + Thiamin diphosphate <=> 3-Carboxy-1-hydroxypropyl-ThPP + CO2 (R00621, EC 1.2.4.2). Catalysed by 2-oxoglutarate dehydrogenase E1 component: sucA (MADAR_041). Then: 3-Carboxy-1-hydroxypropyl-ThPP + Enzyme N6-(lipoyl)lysine <=> [Dihydrolipoyllysine-residue succinyltransferase] S-succinyldihydrolipoyllysine + Thiamin diphosphate (R03316, EC 1.2.4.2). Catalysed by 2-oxoglutarate dehydrogenase E1 component: sucA. Alternatively: 2-Oxoglutarate + Enzyme N6-(lipoyl)lysine <=> [Dihydrolipoyllysine-residue succinyltransferase] S-succinyldihydrolipoyllysine + CO2 (R01700, EC 1.2.4.2). Catalysed by 2-oxoglutarate dehydrogenase E1 component: sucA.
5. [Dihydrolipoyllysine-residue succinyltransferase] S-succinyldihydrolipoyllysine <=> Succinyl-CoA + Enzyme N6-(dihydrolipoyl)lysine. Succinyl-CoA + Enzyme N6-(dihydrolipoyl)lysine <=> CoA + [Dihydrolipoyllysine-residue succinyltransferase] S-succinyldihydrolipoyllysine (R02570, EC 2.3.1.61). Catalysed by 2-oxoglutarate dehydrogenase E2 component (dihydrolipoamide succinyltransferase): sucB (MADAR_005), sucB (MADAR_042).
6. Enzyme N6-(dihydrolipoyl)lysine <=> Enzyme N6-(lipoyl)lysine. Enzyme N6-(dihydrolipoyl)lysine + NAD+ <=> Enzyme N6-(lipoyl)lysine + NADH + H+ (R07618, EC 1.8.1.4). Catalysed by dihydrolipoyl dehydrogenase: lpd (MADAR_399), lpdA (MADAR_464).
7. Succinyl-CoA <=> Succinate. ATP + Succinate + CoA <=> ADP + Orthophosphate + Succinyl-CoA (R00405, EC 6.2.1.5). Catalysed by succinyl-CoA synthetase alpha subunit: sucD (MADAR_566); succinyl-CoA synthetase beta subunit: sucC (MADAR_045).
8. Succinate <=> Fumarate. Quinone + Succinate <=> Hydroquinone + Fumarate (R02164, EC 1.3.5.1). Catalysed by succinate dehydrogenase flavoprotein subunit: sdhA (MADAR_459); succinate dehydrogenase iron-sulfur subunit: sdhB (MADAR_458); succinate dehydrogenase cytochrome b subunit: sdhC (MADAR_460).
9. Fumarate <=> (S)-Malate. (S)-Malate <=> Fumarate + H2O (R01082, EC 4.2.1.2). Catalysed by fumarate hydratase, class II: fumC (MADAR_257).
10. (S)-Malate <=> Oxaloacetate. (S)-Malate + NAD+ <=> Oxaloacetate + NADH + H+ (R00342, EC 1.1.1.37). Catalysed by malate dehydrogenase: mdh (MADAR_023).

[Pyruvate oxidation, pyruvate => acetyl-CoA (module M00307, complete in this genome)]
1. Pyruvate + Thiamin diphosphate => 2-(alpha-Hydroxyethyl)thiamine diphosphate. Pyruvate + Thiamin diphosphate <=> 2-(alpha-Hydroxyethyl)thiamine diphosphate + CO2 (R00014, EC 1.2.4.1). Catalysed by pyruvate dehydrogenase E1 component subunit alpha: acoA (MADAR_513); pyruvate dehydrogenase E1 component subunit beta: pdhB (MADAR_170).
2. 2-(alpha-Hydroxyethyl)thiamine diphosphate + Enzyme N6-(lipoyl)lysine <=> [Dihydrolipoyllysine-residue acetyltransferase] S-acetyldihydrolipoyllysine + Thiamin diphosphate (R03270, EC 1.2.4.1). Catalysed by pyruvate dehydrogenase E1 component subunit alpha: acoA; pyruvate dehydrogenase E1 component subunit beta: pdhB.
3. [Dihydrolipoyllysine-residue acetyltransferase] S-acetyldihydrolipoyllysine <=> Acetyl-CoA + Enzyme N6-(dihydrolipoyl)lysine. Acetyl-CoA + Enzyme N6-(dihydrolipoyl)lysine <=> CoA + [Dihydrolipoyllysine-residue acetyltransferase] S-acetyldihydrolipoyllysine (R02569, EC 2.3.1.12). Catalysed by pyruvate dehydrogenase E2 component (dihydrolipoyllysine-residue acetyltransferase): aceF (MADAR_514).
  Alternative to steps 1-3: Pyruvate => Acetyl-CoA. Pyruvate + CoA + NAD+ <=> Acetyl-CoA + CO2 + NADH + H+ (R00209, EC 1.2.1.104). Catalysed by pyruvate dehydrogenase E1 component subunit alpha: acoA; pyruvate dehydrogenase E1 component subunit beta: pdhB; dihydrolipoyl dehydrogenase: lpd, lpdA; pyruvate dehydrogenase E2 component (dihydrolipoyllysine-residue acetyltransferase): aceF.
4. Enzyme N6-(dihydrolipoyl)lysine <=> Enzyme N6-(lipoyl)lysine. Reaction R07618 (lpd, lpdA), as in step 6 of module M00009.

[Further reactions]
  Oxaloacetate => Phosphoenolpyruvate. ATP + Oxaloacetate <=> ADP + Phosphoenolpyruvate + CO2 (R00341, EC 4.1.1.49). Catalysed by phosphoenolpyruvate carboxykinase (ATP): pck (MADAR_535).

[Modules complete in this genome]
  Citrate cycle, first carbon oxidation, oxaloacetate => 2-oxoglutarate (M00010)
  Citrate cycle, second carbon oxidation, 2-oxoglutarate => oxaloacetate (M00011)
  Gluconeogenesis, oxaloacetate => fructose-6P (M00003)
  Citrate cycle (TCA cycle, Krebs cycle) (M00009)
  Pyruvate oxidation, pyruvate => acetyl-CoA (M00307)
